One subsystem of KBase model GCF_000009365.1, a genome-scale metabolic model of Alcanivorax borkumensis SK2: 46 reactions and 37 genes.
The model file names no subsystems; reactions are grouped by the subsystem or pathway that their identifiers have in BiGG, VMH, KEGG or MetaCyc, so a group may be only a fragment of its pathway.

reaction | equation | compartment | EC | gene rule | PMID
IMP:diphosphate phospho-D-ribosyltransferase | PRPP + HYXN → PPi + H+ + IMP | cytosol | 2.4.2.8 | ABO_RS05280 | -
IMP:L-aspartate ligase (GDP-forming) | GTP + L-Aspartate + IMP → Phosphate + GDP + 2 H+ + Adenylosuccinate | cytosol | 6.3.4.4 | ABO_RS11285 | -
N6-(1,2-dicarboxyethyl)AMP AMP-lyase (fumarate-forming) | Adenylosuccinate ⇌ AMP + Fumarate | cytosol | 4.3.2.2 | ABO_RS06580 | -
1-(5'-Phosphoribosyl)-5-amino-4-(N-succinocarboxamide)-imidazole AMP-lyase | SAICAR ⇌ H+ + Fumarate + AICAR | cytosol | 4.3.2.2 | ABO_RS06580 | -
10-Formyltetrahydrofolate:5'-phosphoribosyl-5-amino-4-imidazolecarboxamide formyltransferase | 10-Formyltetrahydrofolate + AICAR ⇌ Tetrahydrofolate + FAICAR | cytosol | 2.1.2.3 | ABO_RS10365 | -
10-Formyltetrahydrofolate:5'-phosphoribosylglycinamide formyltransferase | 10-Formyltetrahydrofolate + GAR ⇌ H+ + Tetrahydrofolate + N-Formyl-GAR | cytosol | 2.1.2.2 | ABO_RS08165 | -
5'-Phosphoribosylformylglycinamide:L-glutamine amido-ligase (ADP-forming) | H2O + ATP + L-Glutamine + N-Formyl-GAR → ADP + Phosphate + L-Glutamate + H+ + 5'-Phosphoribosylformylglycinamidine | cytosol | 6.3.5.3 | ABO_RS04055 | -
2-(Formamido)-N1-(5-phosphoribosyl)acetamidine cyclo-ligase (ADP-forming) | ATP + 5'-Phosphoribosylformylglycinamidine ⇌ ADP + Phosphate + H+ + AIR | cytosol | 6.3.3.1 | ABO_RS08160 | -
IMP 1,2-hydrolase (decyclizing) | H2O + IMP ⇌ FAICAR | cytosol | 2.1.2.3, 3.5.4.10 | ABO_RS10365 | -
Inosine 5'-monophosphate phosphohydrolase | H2O + IMP → Phosphate + Inosine | cytosol | 3.1.3.5, 3.1.3.99 | ABO_RS07450 | -
IMP:NAD+ oxidoreductase | H2O + NAD + IMP ⇌ NADH + H+ + XMP | cytosol | 1.1.1.205 | ABO_RS09530 | -
Xanthosine 5'-phosphate phosphohydrolase | H2O + XMP → Phosphate + Xanthosine | cytosol | 3.1.3.5 | ABO_RS07450 | -
Xanthosine-5'-phosphate:L-glutamine amido-ligase (AMP-forming) | H2O + ATP + L-Glutamine + XMP → PPi + AMP + L-Glutamate + 3 H+ + GMP | cytosol | 6.3.5.2 | - | -
Guanosine 5'-monophosphate phosphohydrolase | H2O + GMP → Phosphate + Guanosine | cytosol | 3.1.3.5 | ABO_RS07450 | -
ATP:GMP phosphotransferase | ATP + H+ + GMP ⇌ ADP + GDP | cytosol | 2.7.4.8 | ABO_RS00895 | -
guanosine-3',5'-bis(diphosphate) 3'-diphosphohydrolase | H2O + Guanosine 3',5'-bis(diphosphate) → PPi + GDP | cytosol | 3.1.7.2 | ABO_RS08410 and ABO_RS00885 | -
ATP:AMP phosphotransferase | ATP + AMP + H+ ⇌ 2 ADP | cytosol | 2.7.4.3 | ABO_RS04330 | -
1-(5-Phospho-D-ribosyl)-5-amino-4-imidazolecarboxylate carboxy-lyase | H+ + 5'-Phosphoribosyl-4-carboxy-5-aminoimidazole → CO2 + AIR | cytosol | 4.1.1.21 | (ABO_RS00865 and ABO_RS00860) or ABO_RS00865 or ABO_RS00860 | -
rxn04457 | 5-Hydroxy-2-oxo-4-ureido-2,5-dihydro-1H-imidazole-5-carboxylate → CO2 + (R)-Allantoin | cytosol | - | - | -
5-phosphoribosylamine:diphosphate phospho-alpha-D-ribosyltransferase (glutamate-amidating) | H2O + L-Glutamine + PRPP → PPi + L-Glutamate + H+ + 5-Phosphoribosylamine | cytosol | 2.4.2.14 | ABO_RS07540 | -
5-Phospho-D-ribosylamine:glycine ligase (ADP-forming) | ATP + Glycine + 5-Phosphoribosylamine → ADP + Phosphate + H+ + GAR | cytosol | 6.3.4.13 | ABO_RS10370 | -
ATP:GDP phosphotransferase | ATP + GDP ⇌ ADP + GTP | cytosol | 2.7.4.6 | ABO_RS09595 | -
Adenosine 5'-monophosphate phosphohydrolase | H2O + AMP → Phosphate + Adenosine | cytosol | 3.1.3.5 | ABO_RS07450 | -
P1,P4-bis(5'-adenosyl)-tetraphosphate nucleotidebisphosphohydrolase | H2O + AppppA → 2 ADP | cytosol | 3.6.1.41 | ABO_RS10540 | -
GMP:diphosphate 5-phospho-alpha-D-ribosyltransferase | PRPP + Guanine → PPi + H+ + GMP | cytosol | 2.4.2.22, 2.4.2.7, 2.4.2.8 | ABO_RS05280 | -
1-(5-Phosphoribosyl)-5-amino-4-carboxyimidazole:L-aspartate ligase (ADP-forming) | ATP + L-Aspartate + 5'-Phosphoribosyl-4-carboxy-5-aminoimidazole → ADP + Phosphate + H+ + SAICAR | cytosol | 6.3.2.6 | ABO_RS04020 | -
XMP:pyrophosphate phosphoribosyltransferase | PRPP + XAN → PPi + H+ + XMP | cytosol | 2.4.2.22, 2.4.2.8 | ABO_RS05280 | -
ATP:IDP phosphotransferase | ATP + IDP ⇌ ADP + ITP | cytosol | 2.7.4.6 | ABO_RS09595 | -
ADPribose ribophosphohydrolase | H2O + ADPribose → AMP + 2 H+ + ribose-5-phosphate | cytosol | 3.6.1.-, 3.6.1.13, 3.6.1.21 | ABO_RS12765 | -
2'-Deoxyadenosine 5'-diphosphate:oxidized-thioredoxin 2'-oxidoreductase | ADP + trdrd → H2O + dADP + trdox | cytosol | 1.17.4.1 | ABO_RS03670 or ABO_RS03675 | -
ATP:dAMP phosphotransferase | ATP + H+ + dAMP ⇌ ADP + dADP | cytosol | 2.7.4.11, 2.7.4.3 | ABO_RS04330 | -
ATP:dADP phosphotransferase | ATP + dADP ⇌ ADP + dATP | cytosol | 2.7.4.6 | ABO_RS09595 | -
ATP:sulfate adenylyltransferase | ATP + Sulfate ⇌ PPi + APS | cytosol | 2.7.7.4 | ABO_RS03770 | -
ATP:adenylylsulfate 3'-phosphotransferase | ATP + APS ⇌ ADP + 3-phosphoadenylylsulfate + H+ | cytosol | 2.7.1.25 | ABO_RS04805 | -
ATP:GTP 3'-diphosphotransferase | ATP + GTP ⇌ AMP + 2 H+ + Guanosine 5'-triphosphate,3'-diphosphate | cytosol | 2.7.6.5 | ABO_RS08410 or ABO_RS00885 | -
ATP diphosphate-lyase (cyclizing; 3',5'-cyclic-AMP-forming) | ATP → PPi + H+ + cAMP | cytosol | 4.6.1.1 | (ABO_RS04580 and ABO_RS02255 and ABO_RS04425) or (ABO_RS04580 and ABO_RS02255 and ABO_RS04425) | -
Urea amidohydrolase | H2O + 2 H+ + Urea → CO2 + 2 NH3 | cytosol | 3.5.1.5 | (ABO_RS13910 and ABO_RS13905 and ABO_RS13900) or (ABO_RS13915 and ABO_RS13885 and ABO_RS13895 and ABO_RS13880) | -
2',3'-Cyclic AMP 3'-nucleotidohydrolase | H2O + 2',3'-Cyclic AMP → H+ + 3'-AMP | cytosol | 3.1.4.16 | ABO_RS13805 | -
2',3'-Cyclic GMP 3'-nucleotidohydrolase | H2O + 2',3'-Cyclic GMP → H+ + Gp | cytosol | 3.1.4.16 | ABO_RS13805 | -
2'-Deoxyguanosine 5'-diphosphate:oxidized-thioredoxin 2'-oxidoreductase | GDP + trdrd → H2O + dGDP + trdox | cytosol | 1.17.4.1 | ABO_RS03670 or ABO_RS03675 | -
ATP:(d)GMP phosphotransferase | ATP + H+ + dGMP ⇌ ADP + dGDP | cytosol | 2.7.4.12, 2.7.4.8 | ABO_RS00895 | -
ATP:dGDP phosphotransferase | ATP + dGDP ⇌ ADP + dGTP | cytosol | 2.7.4.6 | ABO_RS09595 | -
2'-Deoxyguanosine 5'-monophosphate phosphohydrolase | H2O + dGMP → Phosphate + Deoxyguanosine | cytosol | 3.1.3.5 | ABO_RS07450 | -
ATP:deoxyguanosine 5'-phosphotransferase | ATP + Deoxyguanosine ⇌ ADP + H+ + dGMP | cytosol | 2.7.1.113 | ABO_RS01725 | -
ATP:deoxyadenosine 5'-phosphotransferase | ATP + Deoxyadenosine ⇌ ADP + H+ + dAMP | cytosol | 2.7.1.76 | ABO_RS01725 | -
2'-Deoxyadenosine 5'-monophosphate phosphohydrolase | H2O + dAMP → Phosphate + Deoxyadenosine | cytosol | 3.1.3.5 | ABO_RS07450 | -

Genes: ABO_RS05280, ABO_RS06580, ABO_RS04805, ABO_RS08410, ABO_RS00885, ABO_RS04330, ABO_RS07450, ABO_RS00865, ABO_RS00860, ABO_RS01725, ABO_RS07540, ABO_RS09595, ABO_RS11285, ABO_RS10540, ABO_RS00895, ABO_RS04020, ABO_RS10365, ABO_RS12765, ABO_RS10370, ABO_RS03670, ABO_RS03675, ABO_RS03770, ABO_RS04580, ABO_RS02255, ABO_RS04425, ABO_RS13910, ABO_RS13905, ABO_RS13900, ABO_RS13915, ABO_RS13885, ABO_RS13895, ABO_RS13880, ABO_RS08160, ABO_RS13805, ABO_RS09530, ABO_RS04055, ABO_RS08165

Subsystem: Purine metabolism